A KEGG organism pathway
Organism: Aneurinibacillus sp. Ricciae_BoGa-3 (Prokaryotes > Bacteria > Bacilli > Aneurinibacillus)
The steps and any description are KEGG's general ones. This genome's genes are matched to them by orthology.
Only part of this genome's gene assignments is listed here.

## Genes
  flgB (PP175_15895): flagellar basal-body rod protein FlgB [K02387]
  flgC (PP175_15890): flagellar basal-body rod protein FlgC [K02388]
  flgD (PP175_15845): flagellar basal-body rod modification protein FlgD [K02389]
  flgF (PP175_15835): flagellar hook protein FlgE [K02390]
  flgK (PP175_23405): flagellar hook-associated protein 1 [K02396]
  flgL (PP175_23400): flagellar hook-associated protein 3 FlgL [K02397]
  flgM (PP175_23415): negative regulator of flagellin synthesis FlgM [K02398]
  flhA (PP175_15780): flagellar biosynthesis protein FlhA [K02400]
  flhB (PP175_15785): flagellar biosynthesis protein FlhB [K02401]
  fliD (PP175_23330): flagellar hook-associated protein 2 [K02407]
  fliD (PP175_27870): flagellar hook-associated protein 2 [K02407]
  fliE (PP175_15885): flagellar hook-basal body complex protein FliE [K02408]
  fliF (PP175_15880): flagellar M-ring protein FliF [K02409]
  fliG (PP175_15875): flagellar motor switch protein FliG [K02410]
  fliI (PP175_15865): flagellum-specific ATP synthase [K02412; EC 7.4.2.8]
  fliJ (PP175_15860): flagellar protein FliJ [K02413]
  fliM (PP175_15820): flagellar motor switch protein FliM [K02416]
  fliY (PP175_15815): flagellar motor switch protein FliN [K02417]
  fliP (PP175_15800): flagellar biosynthesis protein FliP [K02419]
  fliQ (PP175_15795): flagellar biosynthesis protein FliQ [K02420]
  fliR (PP175_15790): flagellar biosynthesis protein FliR [K02421]
  PP175_23305: flagellar protein FliS [K02422]
  PP175_22395: amino acid ABC transporter substrate-binding protein [K02424]
  PP175_02900: flagellar motor protein MotB [K02557]
  rpoD (PP175_19235): RNA polymerase primary sigma factor [K03086]
  rpoN (PP175_22925): RNA polymerase sigma-54 factor [K03092]

The pathway described above: Flagellar assembly - Aneurinibacillus sp. Ricciae_BoGa-3
KEGG pathway aneu02040
Class: Cellular Processes > Cell motility
